Basal transcription factors - Paenibacillus sp. FSL R7-0331
KEGG pathway paee03022
Organism: Paenibacillus sp. FSL R7-0331 (Prokaryotes > Bacteria > Bacilli > Paenibacillus)
Genes are placed on KEGG's reference pathway by orthology. The organism may not use every step.
Class: Genetic Information Processing > Transcription

Genes:
* R70331_12985: helicase [K10843; EC 5.6.2.4]
* R70331_29760: ATP-dependent helicase [K10844; EC 5.6.2.3]
